One subsystem of Klebsiella_variicola_Metacyc (JunGeng/Microbiota-D3), a genome-scale metabolic model of Klebsiella variicola: 8 reactions and 13 genes.

reaction | equation | compartment | EC | gene rule | PMID
6-phosphofructokinase;6-phosphofructose kinase | ATP + beta-D-fructofuranose 6-phosphate → ADP + beta-D-fructose 1,6-bisphosphate + H+ | system | 2.7.1.11 | WP_002882911.1 or WP_008804430.1 or WP_040970664.1 | -
fructose-bisphosphate aldolase;fructose-1,6-bisphosphate aldolase;D-fructose-1,6-bisphosphate D-glyceraldehyde-3-phosphate-lyase (glycerone-phosphate-forming);fructose bisphosphate aldolase;D-fructose 1,6-bisphosphate aldolase | beta-D-fructose 1,6-bisphosphate ⇌ glycerone phosphate + D-glyceraldehyde 3-phosphate | system | 4.1.2.13 | WP_004201578.1 or WP_008806452.1 | -
triose phosphate isomerase;D-glyceraldehyde-3-phosphate aldose-ketose-isomerase;triosephosphate isomerase;triose-phosphate isomerase | D-glyceraldehyde 3-phosphate ⇌ glycerone phosphate | system | 5.3.1.1 | WP_002922909.1 | -
glyceraldehyde-3-phosphate dehydrogenase;NAD-dependent glyceraldehyde-3-phosphate dehydrogenase;NAD+-dependent glyceraldehyde-3-phosphate dehydrogenase;glyceraldehyde 3-phosphate dehydrogenase | D-glyceraldehyde 3-phosphate + NAD+ + phosphate ⇌ 3-phospho-D-glyceroyl-phosphate + NADH + H+ | system | 1.2.1.12 | WP_008807628.1 or WP_040968465.1 | -
phosphoglycerate kinase;3-phosphoglycerate kinase | ATP + 3-phospho-D-glycerate ⇌ ADP + 3-phospho-D-glyceroyl-phosphate | system | 2.7.2.3 | WP_008806453.1 | -
2,3-bisphosphoglycerate-independent phosphoglycerate mutase;2,3-bisphosphoglycerate-dependent phosphoglycerate mutase;cofactor-independent phosphoglycerate mutase | 2-phospho-D-glycerate ⇌ 3-phospho-D-glycerate | system | 5.4.2.12 | WP_008806854.1 | -
enolase;phosphoglycerate enolase;phosphopyruvate hydratase | 2-phospho-D-glycerate ⇌ phosphoenolpyruvate + H2O | system | 4.2.1.11 | WP_008806243.1 | -
pyruvate kinase | ADP + phosphoenolpyruvate + H+ → ATP + pyruvate | system | 2.7.1.40 | WP_002911440.1 or WP_012541397.1 | -

Genes: WP_008807628.1, WP_040968465.1, WP_004201578.1, WP_008806452.1, WP_002882911.1, WP_008804430.1, WP_040970664.1, WP_008806854.1, WP_008806243.1, WP_002922909.1, WP_008806453.1, WP_002911440.1, WP_012541397.1

Subsystem: glycolysis IV (plant cytosol)